blankName (saracardoso/Metabolic_Models): Propanoate metabolism
Organism: Homo sapiens
21 reactions and 45 genes.

reaction | equation | compartment | EC | gene rule | PMID
MAR00153 | ATP + CoA + propanoate => AMP + PPi + propanoyl-CoA | cytosol | 6.2.1.17, 6.2.1.1, 3.1.2.2 | ACSS3 or ACSS2 or ACSS1 | 11013297, 11013297, 10843999, 11150295, 1924964, 2009071, 7341659 Closed in the default model.
MAR04331 | AMP + H+ + propanoyl-CoA => CoA + propinol adenylate | cytosol | 6.2.1.17, 6.2.1.1 | ACSS3 or ACSS2 or ACSS1 | 10843999, 1924964, 2009071, 2884217, 7341659 Closed in the default model.
MAR08078 | H2O + OAA + propanoyl-CoA => 2-methylcitrate + CoA + H+ | cytosol | - | - | -
MAR03800 | 2-oxobutyrate + CoA + NAD+ => CO2 + NADH + propanoyl-CoA | mitochondria | 1.2.7.2 | BCKDHB and DLD and DBT and BCKDHA | 2649080, 283398, 3718468, 9381974
MAR03212 | FAD + propanoyl-CoA => acrylyl-CoA + FADH2 | mitochondria | 1.3.99.3 | ACAD10 or ACADM or ACADS or ACAD8 or ACAD9 or ACADSB or ACAD11 | - Closed in the default model.
MAR03797 | AMP + PPi + propanoyl-CoA => ATP + CoA + propanoate | mitochondria | 6.2.1.17 | ACSS3 or ACSS2 or ACSS1 | 10843999, 11150295, 1924964, 2009071, 7341659 Closed in the default model.
MAR04460 | ATP + H+ + propanoate => PPi + propinol adenylate | mitochondria | 6.2.1.1, 6.2.1.17 | ACSS3 or ACSS2 or ACSS1 | 10843999, 1924964, 2009071, 2884217, 7341659 Closed in the default model.
MAR11486: Formation of 2-Methyl-3-Oxo-Valeryl Coa | 2 propanoyl-CoA <=> CoA + 2-Methyl-3-Oxo-Valeryl Coenzyme A | mitochondria | 2.3.1.9 | ACAT1 | -
MAR11487: Formation of 2-Methyl-3-Oxo-Valerate | H2O + 2-Methyl-3-Oxo-Valeryl Coenzyme A => CoA + H+ + 2-Methyl-3-Oxo-Valerate | mitochondria | - | - | -
MAR04105 | H+ + malonyl-CoA => acetyl-CoA + CO2 | cytosol | 4.1.1.9 | MLYCD | 101148, 10455107, 15003260, 4180063, 4731972, 5578610, 9869665 Closed in the default model.
MAR04106 | H+ + malonyl-CoA => acetyl-CoA + CO2 | mitochondria | 4.1.1.9 | MLYCD | 101148, 10455107, 15003260, 4180063, 4731972, 5578610, 9869665 Closed in the default model.
MAR04107 | H+ + malonyl-CoA => acetyl-CoA + CO2 | peroxisome | 4.1.1.9 | MLYCD | 101148, 10455107, 15003260, 4180063, 4731972, 5578610, 9869665 Closed in the default model.
MAR04459 | ATP + H+ + propanoate => PPi + propinol adenylate | cytosol | 6.2.1.1, 6.2.1.17 | ACSS3 or ACSS2 or ACSS1 | 10843999, 1924964, 2009071, 2884217, 7341659 Closed in the default model.
MAR04464 | acetoacetate + H+ => acetone + CO2 | mitochondria | 4.1.1.4 | - | 4076528, 4624981, 963888
MAR04741 | 3-hydroxypropionyl-CoA + H2O => CoA + H+ + hydracrylate | mitochondria | 3.1.2.4 | HIBCH | 10989434, 8188708, 8824301
MAR04497 | hydracrylate + NAD+ => 3-oxopropanoate + H+ + NADH | mitochondria | 1.1.1.59 | DHCR24 | 13672942 Closed in the default model.
MAR04282 | 3-oxopropanoate + CoA + NAD+ => acetyl-CoA + CO2 + NADH | mitochondria | 1.2.1.18, 1.2.1.27 | ALDH6A1 | 10989432, 1527093, 2768248, 4285894 Closed in the default model.
MAR09803 | 2 H+ + malonyl-CoA + NADPH => H2O + NADP+ + 3-oxopropionyl-CoA | mitochondria | - | - | - Closed in the default model.
MAR09804 | 3-hydroxypropionyl-CoA + NADP+ => H+ + NADPH + 3-oxopropionyl-CoA | mitochondria | 1.1.1.- | HSD17B14 or HSD3B7 or DHRS2 or HTATIP2 or RDH10 or MDH1B or RDH12 or CBR4 or CTBP1 or RDH13 or BDH2 or HSD11B1L or SDR9C7 or SDR16C5 or HSD11B2 or SDR42E2 or SDR42E1 or WWOX or AKR1C1 or ADH5 or AKR1B10 or HSD17B11 or AKR1C4 or HSD17B8 or AKR1B15 or RDH14 | - Closed in the default model.
MAR11394: Acetate Coenzyme A Ligase (ADP-Forming) | ATP + CoA + propanoate => ADP + Pi + propanoyl-CoA | cytosol | 6.2.1.13 | ACSS2 | 10843999 Closed in the default model.
MAR11489: Formation of 2-Methyl-3-Hydroxy-Valerate | H+ + NADH + 2-Methyl-3-Oxo-Valerate <=> NAD+ + 2-Methyl-3-Hydroxy-Valerate | cytosol | - | - | -